One subsystem of KBase model GCF_000006845.1, a genome-scale metabolic model of Neisseria gonorrhoeae FA 1090: 22 reactions and 9 genes.
The model file names no subsystems; reactions are grouped by the subsystem or pathway that their identifiers have in BiGG, VMH, KEGG or MetaCyc, so a group may be only a fragment of its pathway.

1. Uroporphyrinogen I carboxy-lyase, EC 4.1.1.37
   4 H+ + UroporphyrinogenI ⇌ 4 CO2 + CoproporphyrinogenI  (cytosol)
   Genes: NGO0362

2. 5-aminolevulinate hydro-lyase (adding 5-aminolevulinate and cyclizing; porphobilinogen-forming), EC 4.2.1.24
   2 5-Aminolevulinate → 2 H2O + H+ + Porphobilinogen  (cytosol)
   Genes: NGO0385

3. porphobilinogen:(4-[2-carboxyethyl]-3-[carboxymethyl]pyrrol-2-yl)methyltransferase (hydrolysing), EC 2.5.1.61, 4.3.1.8
   H2O + 4 Porphobilinogen → 4 NH3 + Hydroxymethylbilane  (cytosol)
   Genes: NGO0146

4. Hydroxymethylbilane hydro-lyase(cyclizing), EC 4.2.1.75
   Hydroxymethylbilane ⇌ H2O + UroporphyrinogenIII  (cytosol)
   Genes: NGO0359

5. Uroporphyrinogen-III carboxy-lyase, EC 4.1.1.37
   4 H+ + UroporphyrinogenIII ⇌ 4 CO2 + CoproporphyrinogenIII  (cytosol)
   Genes: NGO0362

6. coproporphyrinogen-III:S-adenosyl-L-methionine oxidoreductase(decarboxylating), EC 1.3.98.3, 1.3.99.22
   2 S-Adenosyl-L-methionine + CoproporphyrinogenIII ⇌ 2 CO2 + 2 L-Methionine + ProtoporphyrinogenIX + 2 5'-Deoxyadenosine  (cytosol)
   Genes: NGO1580

7. Protoporphyrinogen-IX:oxygen oxidoreductase, EC 1.3.3.4
   3 O2 + 2 ProtoporphyrinogenIX → 6 H2O + 2 Protoporphyrin  (cytosol)

8. protoheme ferro-lyase (protoporphyrin-forming), EC 4.99.1.1
   Protoporphyrin + Fe2+ ⇌ Heme + 2 H+  (cytosol)
   Genes: NGO0293

9. Coproporphyrinogen:oxygen oxidoreductase(decarboxylating), EC 1.3.3.3
   O2 + 2 H+ + CoproporphyrinogenIII → 2 H2O + 2 CO2 + ProtoporphyrinogenIX  (cytosol)

10. S-Adenosyl-L-methionine:uroporphyrin-III C-methyltransferase, EC 2.1.1.107
   2 S-Adenosyl-L-methionine + UroporphyrinogenIII → 2 S-Adenosyl-homocysteine + H+ + Precorrin 2  (cytosol)

11. S-Adenosyl-L-methionine:uroporphyrin-III C-methyltransferase, EC 1.3.1.76
   NAD + Precorrin 2 → NADH + 2 H+ + Sirohydrochlorin  (cytosol)

12. S-Adenosyl-L-methionine:uroporphyrin-III C-methyltransferase, EC 4.99.1.4
   Sirohydrochlorin + Fe2+ → 2 H+ + Siroheme  (cytosol)

13. (S)-4-Amino-5-oxopentanoate 4,5-aminomutase, EC 5.4.3.8
   5-Aminolevulinate ⇌ L-Glutamate1-semialdehyde  (cytosol)
   Genes: NGO0040

14. L-glutamate-semialdehyde: NADP+ oxidoreductase(L-glutamyl-tRNA(Glu)-forming), EC 1.2.1.70
   NADPH + H+ + L-Glutamyl-tRNA-Glu ⇌ NADP + L-Glutamate1-semialdehyde + tRNA-Glu  (cytosol)
   Genes: NGO1403

15. L-Glutamate:tRNA(Glu) ligase (AMP-forming), EC 6.1.1.17, 6.1.1.24
   ATP + L-Glutamate + tRNA-Glu → PPi + AMP + H+ + L-Glutamyl-tRNA-Glu  (cytosol)
   Genes: NGO1926

16. ATP:cobinamide Cobeta-adenosyltransferase, EC 2.5.1.17
   ATP + H+ + Cobinamide → Triphosphate + Adenosyl cobinamide  (cytosol)

17. Adenosyl cobinamide kinase, EC 2.7.1.156
   ATP + Adenosyl cobinamide → ADP + H+ + Adenosyl cobinamide phosphate  (cytosol)

18. Adenosyl cobinamide phosphate guanyltransferase, EC 2.7.7.62
   GTP + Adenosyl cobinamide phosphate → PPi + H+ + Adenosylcobinamide-GDP  (cytosol)

19. Adenosylcobalamin 5'-phosphate synthase, EC 2.7.8.26
   alpha-Ribazole + Adenosylcobinamide-GDP → H+ + GMP + Calomide  (cytosol)

20. Nicotinate-nucleotide:dimethylbenzimidazole phospho-D-ribosyltransferase, EC 2.4.2.21
   Nicotinate ribonucleotide + Dimethylbenzimidazole → H+ + Niacin + alpha-Ribazole 5'-phosphate  (cytosol)

21. alpha-ribazole 5-phosphate phosphatase, EC 3.1.3.73
   H2O + alpha-Ribazole 5'-phosphate → Phosphate + alpha-Ribazole  (cytosol)

22. Fe(II):oxygen oxidoreductase, EC 1.16.3.1
   2 H2O + 4 fe3 → O2 + 4 H+ + 4 Fe2+  (cytosol)

Genes: NGO0362, NGO0146, NGO0359, NGO1926, NGO0385, NGO0040, NGO1580, NGO1403, NGO0293

Subsystem: Porphyrin and chlorophyll metabolism